Pathway: Biosynthesis of cofactors - Streptomyces noursei NK660 (part 1 of 2)
KEGG pathway salu01240
Organism: Streptomyces noursei NK660 (Prokaryotes > Bacteria > Actinomycetota > Streptomyces)
Projected from a reference pathway through KEGG orthologs, so not all of it need apply to this organism.
Class: Pathway map

## Heme biosynthesis, plants and bacteria, glutamate => heme (module M00121, complete in this genome)
1) L-Glutamate => L-Glutamyl-tRNA(Glu). tRNA(Glu) + L-Glutamate + ATP <=> L-Glutamyl-tRNA(Glu) + Diphosphate + AMP (R05578, EC 6.1.1.17). Catalysed by glutamyl-tRNA synthetase: DC74_5679.
2) L-Glutamyl-tRNA(Glu) => (S)-4-Amino-5-oxopentanoate. L-Glutamyl-tRNA(Glu) + NADPH + H+ <=> (S)-4-Amino-5-oxopentanoate + tRNA(Glu) + NADP+ (R04109, EC 1.2.1.70). Catalysed by glutamyl-tRNA reductase: DC74_3965.
3) (S)-4-Amino-5-oxopentanoate => 5-Aminolevulinate. 5-Aminolevulinate <=> (S)-4-Amino-5-oxopentanoate (R02272, EC 5.4.3.8). Catalysed by glutamate-1-semialdehyde 2,1-aminomutase: DC74_1140, DC74_3941.
4) 5-Aminolevulinate => Porphobilinogen. 2 5-Aminolevulinate <=> Porphobilinogen + 2 H2O (R00036, EC 4.2.1.24). Catalysed by porphobilinogen synthase: DC74_3962.
5) Porphobilinogen => Hydroxymethylbilane. 4 Porphobilinogen + H2O <=> Hydroxymethylbilane + 4 Ammonia (R00084, EC 2.5.1.61). Catalysed by hydroxymethylbilane synthase: DC74_3964, DC74_902.
6) Hydroxymethylbilane => Uroporphyrinogen III. Hydroxymethylbilane <=> Uroporphyrinogen III + H2O (R03165, EC 4.2.1.75). Catalysed by uroporphyrinogen-III synthase: DC74_3396; uroporphyrinogen III methyltransferase / synthase: DC74_3963.
7) Uroporphyrinogen III => Coproporphyrinogen III. Uroporphyrinogen III <=> Coproporphyrinogen III + 4 CO2 (R03197, EC 4.1.1.37). Catalysed by uroporphyrinogen decarboxylase: DC74_6067.
8) Coproporphyrinogen III => Protoporphyrinogen IX. Coproporphyrinogen III + 2 S-Adenosyl-L-methionine <=> Protoporphyrinogen IX + 2 CO2 + 2 L-Methionine + 2 5'-Deoxyadenosine (R06895, EC 1.3.98.3). Catalysed by oxygen-independent coproporphyrinogen III oxidase: DC74_6793, DC74_7888.
9) Protoporphyrinogen IX => Protoporphyrin. Protoporphyrinogen IX + 3 Oxygen <=> Protoporphyrin + 3 Hydrogen peroxide (R03222, EC 1.3.3.4). Catalysed by protoporphyrinogen/coproporphyrinogen III oxidase: DC74_6072.
10) Protoporphyrin => Heme. Protoporphyrin + Fe2+ <=> Heme + 2 H+ (R00310, EC 4.98.1.1). Catalysed by protoporphyrin/coproporphyrin ferrochelatase: DC74_5930.

## Cobalamin biosynthesis, cobyrinate a,c-diamide => cobalamin (module M00122, complete in this genome)
1) Cob(II)yrinate a,c diamide => Adenosyl cobyrinate a,c diamide. 2 ATP + 2 Cob(II)yrinate a,c diamide + [Reduced NADPH---hemoprotein reductase] <=> 2 Triphosphate + 2 Adenosyl cobyrinate a,c diamide + [Oxidized NADPH---hemoprotein reductase] (R12184, EC 2.5.1.17). Catalysed by cob(I)alamin adenosyltransferase: DC74_5520; cob(I)alamin adenosyltransferase: DC74_2357.
2) Adenosyl cobyrinate a,c diamide => Adenosyl cobyrinate hexaamide. Adenosyl cobyrinate a,c diamide + 4 L-Glutamine + 4 ATP + 4 H2O <=> Adenosyl cobyrinate hexaamide + 4 L-Glutamate + 4 Orthophosphate + 4 ADP (R05225, EC 6.3.5.10). Catalysed by adenosylcobyric acid synthase: DC74_2355.
3) Adenosyl cobyrinate hexaamide => Adenosyl cobinamide. ATP + Adenosyl cobyrinate hexaamide + (R)-1-Aminopropan-2-ol <=> ADP + Orthophosphate + Adenosyl cobinamide (R07302, EC 6.3.1.10). Catalysed by adenosylcobinamide-phosphate synthase: DC74_2354.
4) Adenosyl cobinamide => Adenosyl cobinamide phosphate. Adenosyl cobinamide + ATP <=> Adenosyl cobinamide phosphate + ADP (R05221, EC 2.7.1.156). Catalysed by adenosylcobinamide kinase / adenosylcobinamide-phosphate guanylyltransferase: DC74_2666. Alternatively: Adenosyl cobinamide + GTP <=> Adenosyl cobinamide phosphate + GDP (R06558, EC 2.7.1.156). Catalysed by adenosylcobinamide kinase / adenosylcobinamide-phosphate guanylyltransferase: DC74_2666.
  Alternative to steps 3-4: Adenosyl cobyrinate hexaamide => Adenosyl cobinamide phosphate. Adenosyl cobyrinate hexaamide + D-1-Aminopropan-2-ol O-phosphate + ATP <=> Adenosyl cobinamide phosphate + ADP + Orthophosphate (R06529, EC 6.3.1.10). Catalysed by adenosylcobinamide-phosphate synthase: DC74_2354.
5) Adenosyl cobinamide phosphate => Adenosine-GDP-cobinamide. Adenosyl cobinamide phosphate + GTP <=> Adenosine-GDP-cobinamide + Diphosphate (R05222, EC 2.7.7.62). Catalysed by adenosylcobinamide kinase / adenosylcobinamide-phosphate guanylyltransferase: DC74_2666.
6) New starting compound: Dimethylbenzimidazole => N1-(5-Phospho-alpha-D-ribosyl)-5,6-dimethylbenzimidazole. Nicotinate D-ribonucleotide + Dimethylbenzimidazole <=> Nicotinate + N1-(5-Phospho-alpha-D-ribosyl)-5,6-dimethylbenzimidazole + H+ (R04148, EC 2.4.2.21). Catalysed by nicotinate-nucleotide--dimethylbenzimidazole phosphoribosyltransferase: DC74_2668.
7) N1-(5-Phospho-alpha-D-ribosyl)-5,6-dimethylbenzimidazole => alpha-Ribazole. N1-(5-Phospho-alpha-D-ribosyl)-5,6-dimethylbenzimidazole + H2O <=> alpha-Ribazole + Orthophosphate (R04594, EC 3.1.3.73). Catalysed by ribonuclease H / adenosylcobalamin/alpha-ribazole phosphatase: DC74_2777.
8) Adenosine-GDP-cobinamide + alpha-Ribazole => Cobamide coenzyme. Cobamide coenzyme + GMP <=> Adenosine-GDP-cobinamide + alpha-Ribazole (R05223, EC 2.7.8.26). Catalysed by adenosylcobinamide-GDP ribazoletransferase: DC74_2670.

## Heme biosynthesis, bacteria, glutamyl-tRNA => coproporphyrin III => heme (module M00926, complete in this genome)
1) L-Glutamyl-tRNA(Glu) => (S)-4-Amino-5-oxopentanoate. Reaction R04109 (DC74_3965), as in step 2 of module M00121.
2) (S)-4-Amino-5-oxopentanoate => 5-Aminolevulinate. Reaction R02272 (DC74_1140, DC74_3941), as in step 3 of module M00121.
3) 5-Aminolevulinate => Porphobilinogen. Reaction R00036 (DC74_3962), as in step 4 of module M00121.
4) Porphobilinogen => Hydroxymethylbilane. Reaction R00084 (DC74_3964, DC74_902), as in step 5 of module M00121.
5) Hydroxymethylbilane => Uroporphyrinogen III. Reaction R03165 (DC74_3396, DC74_3963), as in step 6 of module M00121.
6) Uroporphyrinogen III => Coproporphyrinogen III. Reaction R03197 (DC74_6067), as in step 7 of module M00121.
7) Coproporphyrinogen III => Coproporphyrin III. Coproporphyrinogen III + 3 Oxygen <=> Coproporphyrin III + 3 Hydrogen peroxide (R04178, EC 1.3.3.15). Catalysed by protoporphyrinogen/coproporphyrinogen III oxidase: DC74_6072.
8) Coproporphyrin III => Fe-coproporphyrin III. Fe-coproporphyrin III + 2 H+ <=> Coproporphyrin III + Fe2+ (R11329, EC 4.99.1.9). Catalysed by protoporphyrin/coproporphyrin ferrochelatase: DC74_5930.
9) Fe-coproporphyrin III => Heme. Fe-coproporphyrin III + 2 Hydrogen peroxide <=> Heme + 2 CO2 + 4 H2O (R11522, EC 1.3.98.5). Catalysed by hydrogen peroxide-dependent heme synthase: DC74_6073.

## Siroheme biosynthesis, glutamyl-tRNA => siroheme (module M00846, complete in this genome)
1) L-Glutamyl-tRNA(Glu) => (S)-4-Amino-5-oxopentanoate. Reaction R04109 (DC74_3965), as in step 2 of module M00121.
2) (S)-4-Amino-5-oxopentanoate => 5-Aminolevulinate. Reaction R02272 (DC74_1140, DC74_3941), as in step 3 of module M00121.
3) 5-Aminolevulinate => Porphobilinogen. Reaction R00036 (DC74_3962), as in step 4 of module M00121.
4) Porphobilinogen => Hydroxymethylbilane. Reaction R00084 (DC74_3964, DC74_902), as in step 5 of module M00121.
5) Hydroxymethylbilane => Uroporphyrinogen III. Reaction R03165 (DC74_3396, DC74_3963), as in step 6 of module M00121.
6) Uroporphyrinogen III => Precorrin 2. 2 S-Adenosyl-L-methionine + Uroporphyrinogen III <=> 2 S-Adenosyl-L-homocysteine + Precorrin 2 (R03194, EC 2.1.1.107). Catalysed by uroporphyrin-III C-methyltransferase / precorrin-2 dehydrogenase / sirohydrochlorin ferrochelatase: DC74_2005; uroporphyrinogen III methyltransferase / synthase: DC74_3963.
7) Precorrin 2 => Sirohydrochlorin. Precorrin 2 + NAD+ <=> Sirohydrochlorin + NADH + H+ (R03947, EC 1.3.1.76). Catalysed by uroporphyrin-III C-methyltransferase / precorrin-2 dehydrogenase / sirohydrochlorin ferrochelatase: DC74_2005.
8) Sirohydrochlorin => Siroheme. Siroheme + 2 H+ <=> Fe2+ + Sirohydrochlorin (R02864, EC 4.99.1.4). Catalysed by uroporphyrin-III C-methyltransferase / precorrin-2 dehydrogenase / sirohydrochlorin ferrochelatase: DC74_2005.

## NAD biosynthesis, aspartate => quinolinate => NAD (module M00115, complete in this genome)
1) L-Aspartate => Iminoaspartate. L-Aspartate + Oxygen <=> Iminoaspartate + Hydrogen peroxide (R00481, EC 1.4.3.16). Catalysed by L-aspartate oxidase: DC74_4588.
2) Iminoaspartate => Quinolinate. Quinolinate + 2 H2O + Orthophosphate <=> Iminoaspartate + Glycerone phosphate (R04292, EC 2.5.1.72). Catalysed by quinolinate synthase: DC74_2651.
3) Quinolinate => Nicotinate D-ribonucleotide. Nicotinate D-ribonucleotide + Diphosphate + CO2 <=> Quinolinate + 5-Phospho-alpha-D-ribose 1-diphosphate (R03348, EC 2.4.2.19). Catalysed by nicotinate-nucleotide pyrophosphorylase (carboxylating): DC74_4589.
4) Nicotinate D-ribonucleotide => Deamino-NAD+. ATP + Nicotinate D-ribonucleotide <=> Diphosphate + Deamino-NAD+ (R03005, EC 2.7.7.18). Catalysed by nicotinate-nucleotide adenylyltransferase: DC74_3108.
5) Deamino-NAD+ => NAD+. ATP + Deamino-NAD+ + Ammonia <=> AMP + Diphosphate + NAD+ (R00189, EC 6.3.1.5). Catalysed by NAD+ synthase: DC74_5583. Alternatively: ATP + Deamino-NAD+ + L-Glutamine + H2O <=> AMP + Diphosphate + NAD+ + L-Glutamate (R00257, EC 6.3.5.1). Catalysed by NAD+ synthase (glutamine-hydrolysing): DC74_2728.

## Menaquinone biosynthesis, futalosine pathway (module M00930, complete in this genome)
1) Chorismate => 3-[(1-Carboxyvinyl)oxy]benzoate. Chorismate <=> 3-[(1-Carboxyvinyl)oxy]benzoate + H2O (R10666, EC 4.2.1.151). Catalysed by chorismate dehydratase: DC74_3898.
2) 3-[(1-Carboxyvinyl)oxy]benzoate => 6-Amino-6-deoxyfutalosine. S-Adenosyl-L-methionine + 3-[(1-Carboxyvinyl)oxy]benzoate + H2O <=> 6-Amino-6-deoxyfutalosine + L-Methionine + HCO3- (R10667, EC 2.5.1.120). Catalysed by aminodeoxyfutalosine synthase: DC74_3919.
3) 6-Amino-6-deoxyfutalosine => Futalosine. 6-Amino-6-deoxyfutalosine + H2O <=> Futalosine + Ammonia (R10695, EC 3.5.4.40). Catalysed by aminodeoxyfutalosine deaminase: DC74_448, DC74_5764.
4) Futalosine => Dehypoxanthine futalosine. Futalosine + H2O <=> Dehypoxanthine futalosine + Hypoxanthine (R08587, EC 3.2.2.26). Catalysed by futalosine hydrolase: DC74_4819.
5) Dehypoxanthine futalosine => Cyclic dehypoxanthine futalosine. Dehypoxanthine futalosine + S-Adenosyl-L-methionine <=> Cyclic dehypoxanthine futalosine + 5'-Deoxyadenosine + L-Methionine (R08588, EC 1.21.98.1). Catalysed by cyclic dehypoxanthinyl futalosine synthase: DC74_3894.
6) Cyclic dehypoxanthine futalosine => 1,4-Dihydroxy-6-naphthoate. Cyclic dehypoxanthine futalosine <=> 1,4-Dihydroxy-6-naphthoate + Glycerone (R08589, EC 4.1.99.29). Catalysed by 5,8-dihydroxy-2-naphthoate synthase: DC74_4818.

## Pyrimidine ribonucleotide biosynthesis, UMP => UDP/UTP,CDP/CTP (module M00052, complete in this genome)
1) UMP <=> UDP. ATP + UMP <=> ADP + UDP (R00158, EC 2.7.4.22). Catalysed by uridylate kinase: DC74_5743.
2) UDP <=> UTP. ATP + UDP <=> ADP + UTP (R00156, EC 2.7.4.6). Catalysed by nucleoside-diphosphate kinase: DC74_2957, DC74_3132.
3) UTP => CTP. ATP + UTP + Ammonia <=> ADP + Orthophosphate + CTP (R00571, EC 6.3.4.2). Catalysed by CTP synthase: DC74_2265. Alternatively: ATP + UTP + L-Glutamine + H2O <=> ADP + Orthophosphate + CTP + L-Glutamate (R00573, EC 6.3.4.2). Catalysed by CTP synthase: DC74_2265.
4) CTP <=> CDP. ATP + CDP <=> ADP + CTP (R00570, EC 2.7.4.6). Catalysed by nucleoside-diphosphate kinase: DC74_2957, DC74_3132.

## Coenzyme A biosynthesis, pantothenate => CoA (module M00120, complete in this genome)
1) Pantothenate => D-4'-Phosphopantothenate. ATP + Pantothenate <=> ADP + D-4'-Phosphopantothenate (R03018, EC 2.7.1.33). Catalysed by type I pantothenate kinase: DC74_3789; type III pantothenate kinase: DC74_4590.
2) D-4'-Phosphopantothenate => (R)-4'-Phosphopantothenoyl-L-cysteine. CTP + D-4'-Phosphopantothenate + L-Cysteine <=> CMP + Diphosphate + (R)-4'-Phosphopantothenoyl-L-cysteine (R04231, EC 6.3.2.5). Catalysed by phosphopantothenoylcysteine decarboxylase / phosphopantothenate---cysteine ligase: DC74_1933.
3) (R)-4'-Phosphopantothenoyl-L-cysteine => Pantetheine 4'-phosphate. (R)-4'-Phosphopantothenoyl-L-cysteine <=> Pantetheine 4'-phosphate + CO2 (R03269, EC 4.1.1.36). Catalysed by phosphopantothenoylcysteine decarboxylase / phosphopantothenate---cysteine ligase: DC74_1933.
4) Pantetheine 4'-phosphate => Dephospho-CoA. ATP + Pantetheine 4'-phosphate <=> Diphosphate + Dephospho-CoA (R03035, EC 2.7.7.3). Catalysed by pantetheine-phosphate adenylyltransferase: DC74_5699.
5) Dephospho-CoA => CoA. ATP + Dephospho-CoA <=> ADP + CoA (R00130, EC 2.7.1.24). Catalysed by dephospho-CoA kinase: DC74_2460.

## Biotin biosynthesis, pimeloyl-ACP/CoA => biotin (module M00123, complete in this genome)
1) Pimeloyl-[acyl-carrier protein] => 8-Amino-7-oxononanoate. Pimeloyl-[acyl-carrier protein] + L-Alanine <=> 8-Amino-7-oxononanoate + Acyl-carrier protein + CO2 (R10124, EC 2.3.1.47). Catalysed by 8-amino-7-oxononanoate synthase: DC74_7226.
2) New starting compound: Pimeloyl-CoA => 8-Amino-7-oxononanoate. Pimeloyl-CoA + L-Alanine <=> 8-Amino-7-oxononanoate + CoA + CO2 (R03210, EC 2.3.1.47). Catalysed by 8-amino-7-oxononanoate synthase: DC74_7226.
3) 8-Amino-7-oxononanoate => 7,8-Diaminononanoate. S-Adenosyl-L-methionine + 8-Amino-7-oxononanoate <=> S-Adenosyl-4-methylthio-2-oxobutanoate + 7,8-Diaminononanoate (R03231, EC 2.6.1.62). Catalysed by adenosylmethionine---8-amino-7-oxononanoate aminotransferase: DC74_7224.
4) 7,8-Diaminononanoate => Dethiobiotin. ATP + 7,8-Diaminononanoate + CO2 <=> ADP + Orthophosphate + Dethiobiotin (R03182, EC 6.3.3.3). Catalysed by dethiobiotin synthetase: DC74_7223.
5) Dethiobiotin => Biotin. Dethiobiotin + Sulfur donor + 2 S-Adenosyl-L-methionine + 2 e- + 2 H+ <=> Biotin + 2 L-Methionine + 2 5'-Deoxyadenosine (R01078, EC 2.8.1.6). Catalysed by biotin synthase: DC74_7225.

## Adenine ribonucleotide biosynthesis, IMP => ADP,ATP (module M00049, complete in this genome)
1) IMP => N6-(1,2-Dicarboxyethyl)-AMP. GTP + IMP + L-Aspartate <=> GDP + Orthophosphate + N6-(1,2-Dicarboxyethyl)-AMP (R01135, EC 6.3.4.4). Catalysed by adenylosuccinate synthase: DC74_4033, DC74_6656.
2) N6-(1,2-Dicarboxyethyl)-AMP => AMP. N6-(1,2-Dicarboxyethyl)-AMP <=> Fumarate + AMP (R01083, EC 4.3.2.2). Catalysed by adenylosuccinate lyase: DC74_6655, DC74_7204.
3) AMP => ADP. ATP + AMP <=> 2 ADP (R00127, EC 2.7.4.3). Catalysed by adenylate kinase: DC74_3803.
4) ADP => ATP. ATP + NDP <=> ADP + Nucleoside triphosphate (R00331, EC 2.7.4.6). Catalysed by nucleoside-diphosphate kinase: DC74_2957, DC74_3132.

## Lipoic acid biosynthesis, plants and bacteria, octanoyl-ACP => dihydrolipoyl-E2/H (module M00881, complete in this genome)
1) Octanoyl-[acp] => [Lipoyl-carrier protein E2]-N6-octanoyl-L-lysine. Octanoyl-[acp] + Lipoyl-carrier protein E2 <=> [Lipoyl-carrier protein E2]-N6-octanoyl-L-lysine + Acyl-carrier protein (R12427, EC 2.3.1.181). Catalysed by lipoyl(octanoyl) transferase: DC74_2685.
2) [Lipoyl-carrier protein E2]-N6-octanoyl-L-lysine => Enzyme N6-(dihydrolipoyl)lysine. [Lipoyl-carrier protein E2]-N6-octanoyl-L-lysine + [Fe-S] cluster scaffold protein carrying a [4Fe-4S]2+ cluster + 2 S-Adenosyl-L-methionine + 2 Reduced [2Fe-2S] ferredoxin + 8 H+ <=> Enzyme N6-(dihydrolipoyl)lysine + [Fe-S] cluster scaffold protein + 2 Hydrogen sulfide + 4 Fe2+ + 2 L-Methionine + 2 5'-Deoxyadenosine + 2 Oxidized [2Fe-2S] ferredoxin (R12423, EC 2.8.1.8). Catalysed by lipoyl synthase: DC74_2686.
3) From the substrate of step 1: Octanoyl-[acp] => [Glycine cleavage system H]-N6-octanoyl-L-lysine. Octanoyl-[acp] + Glycine cleavage system H <=> [Glycine cleavage system H]-N6-octanoyl-L-lysine + Acyl-carrier protein (R12428, EC 2.3.1.181). Catalysed by lipoyl(octanoyl) transferase: DC74_2685.
4) [Glycine cleavage system H]-N6-octanoyl-L-lysine => Dihydrolipoylprotein. [Glycine cleavage system H]-N6-octanoyl-L-lysine + [Fe-S] cluster scaffold protein carrying a [4Fe-4S]2+ cluster + 2 S-Adenosyl-L-methionine + 2 Reduced [2Fe-2S] ferredoxin + 8 H+ <=> Dihydrolipoylprotein + [Fe-S] cluster scaffold protein + 2 Hydrogen sulfide + 4 Fe2+ + 2 L-Methionine + 2 5'-Deoxyadenosine + 2 Oxidized [2Fe-2S] ferredoxin (R12424, EC 2.8.1.8). Catalysed by lipoyl synthase: DC74_2686.

## Cobalamin biosynthesis, anaerobic, uroporphyrinogen III => sirohydrochlorin => cobyrinate a,c-diamide (module M00924, partly present)
1) Uroporphyrinogen III => Precorrin 2. Reaction R03194 (DC74_2005, DC74_3963), as in step 6 of module M00846.
2) Precorrin 2 => Sirohydrochlorin. Reaction R03947 (DC74_2005), as in step 7 of module M00846.
3) Sirohydrochlorin => Cobalt-sirohydrochlorin. Sirohydrochlorin + Cobalt ion <=> Cobalt-sirohydrochlorin + 2 H+ (R05807, EC 4.99.1.3). Catalysed by sirohydrochlorin cobaltochelatase: DC74_2359.
4) Cobalt-sirohydrochlorin => Cobalt-factor III. Cobalt-sirohydrochlorin + S-Adenosyl-L-methionine <=> Cobalt-factor III + S-Adenosyl-L-homocysteine (R05808, EC 2.1.1.151). Catalysed by precorrin-2 C20-methyltransferase / precorrin-3B C17-methyltransferase: DC74_4105.
5) Cobalt-factor III => Cobalt-precorrin 4. Reaction R11580. No gene is listed for this step.
6) Cobalt-precorrin 4 => Cobalt-precorrin 5A. Cobalt-precorrin 4 + S-Adenosyl-L-methionine <=> Cobalt-precorrin 5A + S-Adenosyl-L-homocysteine (R05810, EC 2.1.1.271). Catalysed by precorrin-4/cobalt-precorrin-4 C11-methyltransferase: DC74_4109.
7) Cobalt-precorrin 5A => Cobalt-precorrin 5B. Reaction R07772. No gene is listed for this step.
8) Cobalt-precorrin 5B => Cobalt-precorrin 6. Cobalt-precorrin 5B + S-Adenosyl-L-methionine <=> Cobalt-precorrin 6 + S-Adenosyl-L-homocysteine (R07773, EC 2.1.1.195). Catalysed by cobalt-precorrin-5B (C1)-methyltransferase: DC74_4107.
9) Cobalt-precorrin 6 => Cobalt-dihydro-precorrin 6. Cobalt-precorrin 6 + NADH + H+ <=> Cobalt-dihydro-precorrin 6 + NAD+ (R05812, EC 1.3.1.106). Catalysed by precorrin-6A/cobalt-precorrin-6A reductase: DC74_4106.
10) Cobalt-dihydro-precorrin 6 => Cobalt-precorrin 7. Cobalt-dihydro-precorrin 6 + S-Adenosyl-L-methionine <=> Cobalt-precorrin 7 + S-Adenosyl-L-homocysteine + CO2 (R07774, EC 2.1.1.196). Catalysed by precorrin-6B C5,15-methyltransferase / cobalt-precorrin-6B C5,C15-methyltransferase: DC74_2009, DC74_4110.
11) Cobalt-precorrin 7 => Cobalt-precorrin 8. Cobalt-precorrin 7 + S-Adenosyl-L-methionine <=> Cobalt-precorrin 8 + S-Adenosyl-L-homocysteine (R07775, EC 2.1.1.289). Catalysed by precorrin-6B C5,15-methyltransferase / cobalt-precorrin-6B C5,C15-methyltransferase: DC74_2009, DC74_4110.
12) Cobalt-precorrin 8 <=> Cobyrinate (R05814, EC 5.4.99.60). Catalysed by precorrin-8X/cobalt-precorrin-8 methylmutase: DC74_4104.
13) Cobyrinate => Cob(II)yrinate a,c diamide. Cobyrinate + 2 L-Glutamine + 2 ATP + 2 H2O <=> Cob(II)yrinate a,c diamide + 2 L-Glutamate + 2 ADP + 2 Orthophosphate (R05815, EC 6.3.5.11). Catalysed by cobyrinic acid a,c-diamide synthase: DC74_2358.

## Cobalamin biosynthesis, aerobic, uroporphyrinogen III => precorrin 2 => cobyrinate a,c-diamide (module M00925, partly present)
1) Uroporphyrinogen III => Precorrin 2. Reaction R03194 (DC74_2005, DC74_3963), as in step 6 of module M00846.
2) Precorrin 2 => Precorrin 3A. S-Adenosyl-L-methionine + Precorrin 2 <=> S-Adenosyl-L-homocysteine + Precorrin 3A + H+ (R03948, EC 2.1.1.130). Catalysed by precorrin-2 C20-methyltransferase / precorrin-3B C17-methyltransferase: DC74_4105.
3) Precorrin 3A => Precorrin 3B. Precorrin 3A + Oxygen + NADH + H+ <=> Precorrin 3B + NAD+ + H2O (R05217, EC 1.14.13.83). Catalysed by precorrin-3B synthase: DC74_4103.
4) Precorrin 3B => Precorrin 4. S-Adenosyl-L-methionine + Precorrin 3B <=> S-Adenosyl-L-homocysteine + Precorrin 4 (R05180, EC 2.1.1.131). Catalysed by precorrin-2 C20-methyltransferase / precorrin-3B C17-methyltransferase: DC74_4105.
5) Precorrin 4 => Precorrin 5. S-Adenosyl-L-methionine + Precorrin 4 <=> S-Adenosyl-L-homocysteine + Precorrin 5 (R05181, EC 2.1.1.133). Catalysed by precorrin-4/cobalt-precorrin-4 C11-methyltransferase: DC74_4109.
6) Precorrin 5 => Precorrin 6X. Reaction R05219. No gene is listed for this step.
7) Precorrin 6X => Precorrin 6Y. Precorrin 6Y + NADP+ <=> Precorrin 6X + NADPH + H+ (R05150, EC 1.3.1.54). Catalysed by precorrin-6A/cobalt-precorrin-6A reductase: DC74_4106.
8) Precorrin 6Y => Precorrin 8X. 2 S-Adenosyl-L-methionine + Precorrin 6Y <=> 2 S-Adenosyl-L-homocysteine + Precorrin 8X + CO2 (R05149, EC 2.1.1.132). Catalysed by precorrin-6B C5,15-methyltransferase / cobalt-precorrin-6B C5,C15-methyltransferase: DC74_2009, DC74_4110.
9) Precorrin 8X <=> Hydrogenobyrinate (R05177, EC 5.4.99.61). Catalysed by precorrin-8X/cobalt-precorrin-8 methylmutase: DC74_4104.
10) Hydrogenobyrinate => Hydrogenobyrinate a,c diamide. Hydrogenobyrinate + 2 L-Glutamine + 2 ATP + 2 H2O <=> Hydrogenobyrinate a,c diamide + 2 Orthophosphate + 2 L-Glutamate + 2 ADP (R05224, EC 6.3.5.9). Catalysed by cobyrinic acid a,c-diamide synthase: DC74_2358.
11) Hydrogenobyrinate a,c diamide => Cob(II)yrinate a,c diamide. Hydrogenobyrinate a,c diamide + Cobalt ion + ATP + H2O <=> Cob(II)yrinate a,c diamide + Orthophosphate + ADP + H+ (R05227, EC 6.6.1.2). Catalysed by cobaltochelatase CobN: DC74_4102.

## Riboflavin biosynthesis, plants and bacteria, GTP => riboflavin/FMN/FAD (module M00125, partly present)
1) GTP => 2,5-Diamino-6-(5-phospho-D-ribosylamino)pyrimidin-4(3H)-one. GTP + 4 H2O <=> Formate + 2,5-Diamino-6-(5-phospho-D-ribosylamino)pyrimidin-4(3H)-one + 2 Orthophosphate (R00425, EC 3.5.4.25). Catalysed by GTP cyclohydrolase II: DC74_8030; 3,4-dihydroxy 2-butanone 4-phosphate synthase / GTP cyclohydrolase II: DC74_1893.
2) 2,5-Diamino-6-(5-phospho-D-ribosylamino)pyrimidin-4(3H)-one => 5-Amino-6-(5'-phosphoribosylamino)uracil. 2,5-Diamino-6-(5-phospho-D-ribosylamino)pyrimidin-4(3H)-one + H2O <=> 5-Amino-6-(5'-phosphoribosylamino)uracil + Ammonia (R03459, EC 3.5.4.26). Catalysed by diaminohydroxyphosphoribosylaminopyrimidine deaminase / 5-amino-6-(5-phosphoribosylamino)uracil reductase: DC74_1896.
3) 5-Amino-6-(5'-phosphoribosylamino)uracil => 5-Amino-6-(5'-phospho-D-ribitylamino)uracil. 5-Amino-6-(5'-phospho-D-ribitylamino)uracil + NADP+ <=> 5-Amino-6-(5'-phosphoribosylamino)uracil + NADPH + H+ (R03458, EC 1.1.1.193). Catalysed by diaminohydroxyphosphoribosylaminopyrimidine deaminase / 5-amino-6-(5-phosphoribosylamino)uracil reductase: DC74_1896.
4) 5-Amino-6-(5'-phospho-D-ribitylamino)uracil => 5-Amino-6-(1-D-ribitylamino)uracil. Reaction R07280. No gene is listed for this step.
5) New starting compound: D-Ribulose 5-phosphate => L-3,4-Dihydroxybutan-2-one 4-phosphate. D-Ribulose 5-phosphate <=> L-3,4-Dihydroxybutan-2-one 4-phosphate + Formate (R07281, EC 4.1.99.12). Catalysed by 3,4-dihydroxy 2-butanone 4-phosphate synthase / GTP cyclohydrolase II: DC74_1893.
6) 5-Amino-6-(1-D-ribitylamino)uracil + L-3,4-Dihydroxybutan-2-one 4-phosphate => 6,7-Dimethyl-8-(D-ribityl)lumazine. 5-Amino-6-(1-D-ribitylamino)uracil + L-3,4-Dihydroxybutan-2-one 4-phosphate <=> 6,7-Dimethyl-8-(D-ribityl)lumazine + 2 H2O + Orthophosphate (R04457, EC 2.5.1.78). Catalysed by 6,7-dimethyl-8-ribityllumazine synthase: DC74_1892.
7) 6,7-Dimethyl-8-(D-ribityl)lumazine => Riboflavin. 2 6,7-Dimethyl-8-(D-ribityl)lumazine <=> Riboflavin + 5-Amino-6-(1-D-ribitylamino)uracil (R00066, EC 2.5.1.9). Catalysed by riboflavin synthase: DC74_1895.
